A KEGG organism pathway
Organism: Duncaniella sp. C9 (Prokaryotes > Bacteria > Bacteroidota > Duncaniella)
The steps and any description are KEGG's general ones. This genome's genes are matched to them by orthology.
Only part of this genome's gene assignments is listed here.

[Genes]
rpoB (E7745_01670): DNA-directed RNA polymerase subunit beta [K03043; EC 2.7.7.6]
rpoC (E7745_01665): DNA-directed RNA polymerase subunit beta' [K03046; EC 2.7.7.6]

This pathway is RNA polymerase - Duncaniella sp. C9.
KEGG pathway duq03020
Class: Genetic Information Processing > Transcription
